One subsystem of Faecimonas_sp017886705_corn_gapFilled_adapted (ParkinsonLab/Chicken_microbiome), a genome-scale metabolic model of an organism or community that the file does not name: 6 reactions and 1 gene.

- H2O + NAD + L-Glutamate5-semialdehyde -> 2 H+ + NADH + L-Glutamate in the cytosol. L-Glutamate 5-semialdehyde:NAD+ oxidoreductase (EC 1.2.1.88, 1.5.1.12), encoded by k141_131_7988_9412.
- 2 H2O + NAD + 1-Pyrroline-5-carboxylate -> H+ + NADH + L-Glutamate in the cytosol. (S)-1-pyrroline-5-carboxylate:NAD+ oxidoreductase (EC 1.2.1.88, 1.5.1.12), encoded by k141_131_7988_9412.
- 2 H2O + NADP + 1-Pyrroline-5-carboxylate -> H+ + L-Glutamate + NADPH in the cytosol. (S)-1-pyrroline-5-carboxylate:NADP+ oxidoreductase (EC 1.2.1.88, 1.5.1.12), encoded by k141_131_7988_9412.
- 2 H2O + NAD + 3-Hydroxy-L-1-pyrroline-5-carboxylate <-> H+ + NADH + 4-Hydroxy-L-glutamate in the cytosol. L-1-Pyrroline-3-hydroxy-5-carboxylate:NAD+ oxidoreductase (EC 1.2.1.88, 1.5.1.12), encoded by k141_131_7988_9412.
- 2 H2O + NADP + 3-Hydroxy-L-1-pyrroline-5-carboxylate <-> H+ + NADPH + 4-Hydroxy-L-glutamate in the cytosol. L-1-Pyrroline-3-hydroxy-5-carboxylate:NADP+ oxidoreductase (EC 1.2.1.88, 1.5.1.12), encoded by k141_131_7988_9412.
- 2 H+ + NADH + 4-Hydroxy-L-glutamate <-> H2O + NAD + L-4-Hydroxyglutamatesemialdehyde in the cytosol. L-erythro-4-Hydroxyglutamate:NAD+ oxidoreductase (EC 1.2.1.88, 1.5.1.12), encoded by k141_131_7988_9412.

Subsystem: ethylene biosynthesis II (microbes)